Phosphatidylcholine Biosynthesis PC(22:6(4Z,7Z,10Z,13Z,16Z,19Z)/16:0) (SMP0150457, PW152126)

Organism: Bos taurus
Category: Metabolite Pathway / Metabolic
Propagated by homology from SMP0014972

Reactions among these elements
1. Ethanolamine + Adenosine triphosphate => O-Phosphoethanolamine + Adenosine diphosphate + Hydrogen Ion; catalysed by Choline/ethanolamine kinase
2. Cytidine triphosphate + O-Phosphoethanolamine => Pyrophosphate + CDP-ethanolamine; catalysed by Ethanolamine-phosphate cytidylyltransferase (PCYT2)
3. CDP-ethanolamine + DG(22:6(4Z,7Z,10Z,13Z,16Z,19Z)/16:0/0:0) => Cytidine monophosphate + PE(22:6(4Z,7Z,10Z,13Z,16Z,19Z)/16:0); catalysed by Choline/ethanolaminephosphotransferase
4. S-Adenosylmethionine + PE(22:6(4Z,7Z,10Z,13Z,16Z,19Z)/16:0) => S-Adenosylhomocysteine + PE-NMe(22:6(4Z,7Z,10Z,13Z,16Z,19Z)/16:0); catalysed by Phosphatidylethanolamine N-methyltransferase
5. PE-NMe(22:6(4Z,7Z,10Z,13Z,16Z,19Z)/16:0) + S-Adenosylmethionine => PE-NMe2(22:6(4Z,7Z,10Z,13Z,16Z,19Z)/16:0) + S-Adenosylhomocysteine; catalysed by Phosphatidylethanolamine N-methyltransferase
6. S-Adenosylmethionine + PE-NMe2(22:6(4Z,7Z,10Z,13Z,16Z,19Z)/16:0) => S-Adenosylhomocysteine + PC(22:6(4Z,7Z,10Z,13Z,16Z,19Z)/16:0); catalysed by Phosphatidylethanolamine N-methyltransferase
7. Choline + Adenosine triphosphate => Phosphorylcholine + Adenosine diphosphate; catalysed by Choline/ethanolamine kinase
8. Phosphorylcholine + Cytidine triphosphate + Hydrogen Ion => CDP-Choline + Pyrophosphate; catalysed by Choline-phosphate cytidylyltransferase (PCYT2)
9. CDP-Choline + DG(22:6(4Z,7Z,10Z,13Z,16Z,19Z)/16:0/0:0) => Cytidine monophosphate + Hydrogen Ion + PC(22:6(4Z,7Z,10Z,13Z,16Z,19Z)/16:0); catalysed by Choline/ethanolaminephosphotransferase
10. Phosphorylcholine => CDP-Choline; catalysed by Choline-phosphate cytidylyltransferase A (PCYT2)
11. PS(22:6(4Z,7Z,10Z,13Z,16Z,19Z)/16:0) => PE(22:6(4Z,7Z,10Z,13Z,16Z,19Z)/16:0) + Carbon dioxide; catalysed by Phosphatidylserine decarboxylase

Proteins
Ethanolamine-phosphate cytidylyltransferase (PCYT2, Q5EA75); Phosphatidylethanolamine N-methyltransferase (PEMT, Q7YRH6); Choline-phosphate cytidylyltransferase; Choline/ethanolamine kinase; Choline/EthanolaminePhosphoTransferase

Genes in the diagram
CHKA, CHPT1

Metabolites
Adenosine diphosphate; Adenosine triphosphate; Carbon dioxide; CDP-Choline; CDP-ethanolamine; Choline; Cytidine monophosphate; Cytidine triphosphate; DG(22:6(4Z,7Z,10Z,13Z,16Z,19Z)/16:0/0:0); Ethanolamine; Hydrogen Ion; O-Phosphoethanolamine; PC(22:6(4Z,7Z,10Z,13Z,16Z,19Z)/16:0); PE(22:6(4Z,7Z,10Z,13Z,16Z,19Z)/16:0); PE-NMe(22:6(4Z,7Z,10Z,13Z,16Z,19Z)/16:0); PE-NMe2(22:6(4Z,7Z,10Z,13Z,16Z,19Z)/16:0); Phosphorylcholine; PS(22:6(4Z,7Z,10Z,13Z,16Z,19Z)/16:0); Pyrophosphate; S-Adenosylhomocysteine; S-Adenosylmethionine

Summary
Phosphatidylcholines (PC) are a class of phospholipids that incorporate a phosphocholine headgroup into a diacylglycerol backbone. They are the most abundant phospholipid in eukaryotic cell membranes and has both structural and signalling roles. In eukaryotes, there exist two phosphatidylcholine biosynthesis pathways: the Kennedy pathway and the methylation pathway. The Kennedy pathway begins with the direct phosphorylation of free choline into phosphocholine followed by conversion into CDP-choline and subsequently phosphatidylcholine. It is the major synthesis route in animals. The methylation pathway involves the 3 successive methylations of phosphatidylethanolamine to form phosphatidylcholine. The first reaction of the Kennedy pathway involves the cytosol-localized enzyme choline/ethanolamine kinase catalyzing the conversion of choline into phosphocholine. Second, choline-phosphate cytidylyltransferase, localized to the endoplasmic reticulum membrane, catalyzes the conversion of phosphocholine to CDP-choline. Last, choline/ethanolaminephosphotransferase catalyzes phosphatidylcholine biosynthesis from CDP-choline. It requires either magnesium or manganese ions as cofactors. A parallel Kennedy pathway forms phosphatidylethanolamine from ethanolamine - the only difference being a different enzyme, ethanolamine-phosphate cytidylyltransferase, catalyzing the second step. Phosphatidylethanolamine is also synthesized from phosphatidylserine in the mitochondrial membrane by phosphatidylserine decarboxylase. Phosphatidylethanolamine funnels into the methylation pathway in which phosphatidylethanolamine N-methyltransferase (PEMT) then catalyzes three sequential N-methylation steps to convert phosphatidylethanolamine to phosphatidylcholine. PEMT uses S-adenosyl-L-methionine as a methyl donor.

References
PMID 16305752, PMID 19393038, PMID 6859873